# Microbial metabolism in diverse environments - Glycomyces sp. TRM65418 (part 1 of 2)
KEGG pathway gly01120
Organism: Glycomyces sp. TRM65418 (Prokaryotes > Bacteria > Actinomycetota > Glycomyces)
The steps and any description are KEGG's general ones. This genome's genes are matched to them by orthology.
Class: Pathway map

Pentose phosphate pathway (Pentose phosphate cycle) (module M00004, complete in this genome)
Step 1: beta-D-Glucose 6-phosphate <=> D-Glucono-1,5-lactone 6-phosphate. beta-D-Glucose 6-phosphate + NADP+ <=> D-Glucono-1,5-lactone 6-phosphate + NADPH + H+ (R02736, EC 1.1.1.363, 1.1.1.49). Catalysed by glucose-6-phosphate 1-dehydrogenase: zwf (K3N28_14700). Alternatively: beta-D-Glucose 6-phosphate + NAD+ <=> D-Glucono-1,5-lactone 6-phosphate + NADH + H+ (R10907, EC 1.1.1.363). Catalysed by glucose-6-phosphate 1-dehydrogenase: zwf.
Step 2: D-Glucono-1,5-lactone 6-phosphate <=> 6-Phospho-D-gluconate. D-Glucono-1,5-lactone 6-phosphate + H2O <=> 6-Phospho-D-gluconate (R02035, EC 3.1.1.31). Catalysed by 6-phosphogluconolactonase: pgl (K3N28_14690); 6-phosphogluconolactonase: K3N28_08725.
Step 3: 6-Phospho-D-gluconate <=> D-Ribulose 5-phosphate. 6-Phospho-D-gluconate + NADP+ <=> D-Ribulose 5-phosphate + CO2 + NADPH + H+ (R01528, EC 1.1.1.44). Catalysed by 6-phosphogluconate dehydrogenase: gnd (K3N28_13730), gndA (K3N28_17090). Alternatively: 6-Phospho-D-gluconate + NAD+ <=> D-Ribulose 5-phosphate + CO2 + NADH + H+ (R10221, EC 1.1.1.343). Catalysed by 6-phosphogluconate dehydrogenase: gnd, gndA.
Step 4: D-Ribulose 5-phosphate <=> D-Xylulose 5-phosphate (R01529, EC 5.1.3.1). Catalysed by ribulose-phosphate 3-epimerase: rpe (K3N28_15160).
Step 5: From the product of step 3: D-Ribulose 5-phosphate <=> D-Ribose 5-phosphate. D-Ribose 5-phosphate <=> D-Ribulose 5-phosphate (R01056, EC 5.3.1.6). Catalysed by ribose 5-phosphate isomerase B: K3N28_03560.
Step 6: D-Ribose 5-phosphate + D-Xylulose 5-phosphate <=> Sedoheptulose 7-phosphate + D-Glyceraldehyde 3-phosphate. Sedoheptulose 7-phosphate + D-Glyceraldehyde 3-phosphate <=> D-Ribose 5-phosphate + D-Xylulose 5-phosphate (R01641, EC 2.2.1.1). Catalysed by transketolase: K3N28_03035, K3N28_10280, K3N28_10285, K3N28_14440, tkt (K3N28_14715).
Step 7: Sedoheptulose 7-phosphate + D-Glyceraldehyde 3-phosphate <=> D-Erythrose 4-phosphate + D-Fructose 6-phosphate (R08575, EC 2.2.1.2). Catalysed by transaldolase: tal (K3N28_14710).
Step 8: D-Erythrose 4-phosphate + D-Xylulose 5-phosphate <=> D-Fructose 6-phosphate + D-Glyceraldehyde 3-phosphate. D-Fructose 6-phosphate + D-Glyceraldehyde 3-phosphate <=> D-Erythrose 4-phosphate + D-Xylulose 5-phosphate (R01067, EC 2.2.1.1). Catalysed by transketolase: K3N28_03035, K3N28_10280, K3N28_10285, K3N28_14440, tkt.
Step 9: D-Fructose 6-phosphate <=> alpha-D-Glucose 6-phosphate. alpha-D-Glucose 6-phosphate <=> D-Fructose 6-phosphate (R13199, EC 5.3.1.9). Catalysed by glucose-6-phosphate isomerase: K3N28_14705; glucose/mannose-6-phosphate isomerase: K3N28_07220.
Step 10: alpha-D-Glucose 6-phosphate <=> beta-D-Glucose 6-phosphate (R02739, EC 5.3.1.9). Catalysed by glucose-6-phosphate isomerase: K3N28_14705; glucose/mannose-6-phosphate isomerase: K3N28_07220.

Ectoine biosynthesis, aspartate => ectoine (module M00033, complete in this genome)
Step 1: L-Aspartate <=> 4-Phospho-L-aspartate. ATP + L-Aspartate <=> ADP + 4-Phospho-L-aspartate (R00480, EC 2.7.2.4). Catalysed by aspartate kinase: K3N28_00685, K3N28_11025.
Step 2: 4-Phospho-L-aspartate <=> L-Aspartate 4-semialdehyde. L-Aspartate 4-semialdehyde + Orthophosphate + NADP+ <=> 4-Phospho-L-aspartate + NADPH + H+ (R02291, EC 1.2.1.11). Catalysed by aspartate-semialdehyde dehydrogenase: K3N28_11030.
Step 3: L-Aspartate 4-semialdehyde <=> L-2,4-Diaminobutanoate. L-Glutamate + L-Aspartate 4-semialdehyde <=> 2-Oxoglutarate + L-2,4-Diaminobutanoate (R06977, EC 2.6.1.76). Catalysed by diaminobutyrate-2-oxoglutarate transaminase: ectB (K3N28_20625).
Step 4: L-2,4-Diaminobutanoate <=> N(gamma)-Acetyldiaminobutyrate. L-2,4-Diaminobutanoate + Acetyl-CoA <=> N(gamma)-Acetyldiaminobutyrate + CoA (R06978, EC 2.3.1.178). Catalysed by L-2,4-diaminobutyric acid acetyltransferase: ectA (K3N28_20620).
Step 5: N(gamma)-Acetyldiaminobutyrate <=> Ectoine. N(gamma)-Acetyldiaminobutyrate <=> H2O + Ectoine (R06979, EC 4.2.1.108). Catalysed by L-ectoine synthase: K3N28_20630.

Phosphate acetyltransferase-acetate kinase pathway, acetyl-CoA => acetate (module M00579, complete in this genome)
Step 1: Acetyl-CoA <=> Acetyl phosphate. Acetyl-CoA + Orthophosphate <=> CoA + Acetyl phosphate (R00230, EC 2.3.1.8). Catalysed by phosphate acetyltransferase: pta (K3N28_02115).
Step 2: Acetyl phosphate <=> Acetate. ATP + Acetate <=> ADP + Acetyl phosphate (R00315, EC 2.7.2.1). Catalysed by acetate kinase: K3N28_02110.

CAM (Crassulacean acid metabolism), dark (module M00168, complete in this genome)
Step 1: Phosphoenolpyruvate + CO2 <=> Oxaloacetate. Orthophosphate + Oxaloacetate <=> H2O + Phosphoenolpyruvate + CO2 (R00345, EC 4.1.1.31). Catalysed by phosphoenolpyruvate carboxylase: ppc (K3N28_20560).
Step 2: Oxaloacetate <=> (S)-Malate. (S)-Malate + NAD+ <=> Oxaloacetate + NADH + H+ (R00342, EC 1.1.1.37). Catalysed by malate dehydrogenase: mdh (K3N28_06670).

Reductive citrate cycle (Arnon-Buchanan cycle) (module M00173, partly present)
Step 1: Acetyl-CoA <=> Pyruvate. 2 Reduced ferredoxin + Acetyl-CoA + CO2 + 2 H+ <=> 2 Oxidized ferredoxin + Pyruvate + CoA (R01196, EC 1.2.7.11). Catalysed by 2-oxoglutarate/2-oxoacid ferredoxin oxidoreductase subunit alpha: K3N28_11255; 2-oxoglutarate/2-oxoacid ferredoxin oxidoreductase subunit beta: K3N28_11250.
Step 2: Pyruvate <=> Phosphoenolpyruvate. Reaction R00199 or R00206. No gene is listed for this step.
Step 3: Phosphoenolpyruvate <=> Oxaloacetate. Reaction R00345 (ppc), as in step 1 of module M00168.
Step 4: Oxaloacetate <=> (S)-Malate. Reaction R00342 (mdh), as in step 2 of module M00168.
Step 5: (S)-Malate <=> Fumarate. (S)-Malate <=> Fumarate + H2O (R01082, EC 4.2.1.2). Catalysed by fumarate hydratase, class I: K3N28_17135; fumarate hydratase, class II: K3N28_09825.
Step 6: Fumarate <=> Succinate. Quinone + Succinate <=> Hydroquinone + Fumarate (R02164, EC 1.3.5.1). Catalysed by succinate dehydrogenase flavoprotein subunit: K3N28_07720, K3N28_08975; succinate dehydrogenase iron-sulfur subunit: K3N28_07715, K3N28_08980; succinate dehydrogenase cytochrome b subunit: K3N28_08970.
Step 7: Succinate <=> Succinyl-CoA. ATP + Succinate + CoA <=> ADP + Orthophosphate + Succinyl-CoA (R00405, EC 6.2.1.5). Catalysed by succinyl-CoA synthetase alpha subunit: sucD (K3N28_10760); succinyl-CoA synthetase beta subunit: sucC (K3N28_10765).
Step 8: Succinyl-CoA <=> 2-Oxoglutarate. 2 Reduced ferredoxin + Succinyl-CoA + CO2 + 2 H+ <=> 2 Oxidized ferredoxin + 2-Oxoglutarate + CoA (R01197, EC 1.2.7.11, 1.2.7.3). Catalysed by 2-oxoglutarate/2-oxoacid ferredoxin oxidoreductase subunit alpha: K3N28_11255; 2-oxoglutarate/2-oxoacid ferredoxin oxidoreductase subunit beta: K3N28_11250.
Step 9: 2-Oxoglutarate <=> Isocitrate. Isocitrate + NADP+ <=> 2-Oxoglutarate + CO2 + NADPH + H+ (R00267, EC 1.1.1.42). Catalysed by isocitrate dehydrogenase: K3N28_05345.
Step 10: Isocitrate <=> cis-Aconitate. Isocitrate <=> cis-Aconitate + H2O (R01900, EC 4.2.1.3). Catalysed by aconitate hydratase: acnA (K3N28_02385).
Step 11: cis-Aconitate <=> Citrate. Citrate <=> cis-Aconitate + H2O (R01325, EC 4.2.1.3). Catalysed by aconitate hydratase: acnA.
Step 12: Citrate <=> (3S)-Citryl-CoA. Reaction R01322. No gene is listed for this step.
Step 13: (3S)-Citryl-CoA <=> Oxaloacetate + Acetyl-CoA. Reaction R00354. No gene is listed for this step.

Reductive pentose phosphate cycle (Calvin cycle) (module M00165, partly present)
Step 1: CO2 + D-Ribulose 1,5-bisphosphate <=> 3-Phospho-D-glycerate. Reaction R00024. No gene is listed for this step.
Step 2: 3-Phospho-D-glycerate <=> 3-Phospho-D-glyceroyl phosphate. ATP + 3-Phospho-D-glycerate <=> ADP + 3-Phospho-D-glyceroyl phosphate (R01512, EC 2.7.2.3). Catalysed by phosphoglycerate kinase: K3N28_14660.
Step 3: 3-Phospho-D-glyceroyl phosphate <=> D-Glyceraldehyde 3-phosphate. D-Glyceraldehyde 3-phosphate + Orthophosphate + NAD+ <=> 3-Phospho-D-glyceroyl phosphate + NADH + H+ (R01061, EC 1.2.1.12). Catalysed by glyceraldehyde 3-phosphate dehydrogenase (phosphorylating): gap (K3N28_14655).
Step 4: D-Glyceraldehyde 3-phosphate <=> Glycerone phosphate (R01015, EC 5.3.1.1). Catalysed by triosephosphate isomerase (TIM): tpiA (K3N28_14665).
Step 5: D-Glyceraldehyde 3-phosphate + Glycerone phosphate <=> D-Fructose 1,6-bisphosphate. D-Fructose 1,6-bisphosphate <=> Glycerone phosphate + D-Glyceraldehyde 3-phosphate (R01068, EC 4.1.2.13). Catalysed by fructose-bisphosphate aldolase, class II: fbaA (K3N28_16125).
Step 6: D-Fructose 1,6-bisphosphate <=> D-Fructose 6-phosphate. Reaction R00762. No gene is listed for this step.
Step 7: D-Fructose 6-phosphate + D-Glyceraldehyde 3-phosphate <=> D-Erythrose 4-phosphate + D-Xylulose 5-phosphate. Reaction R01067 (K3N28_03035, K3N28_10280, K3N28_10285, K3N28_14440, tkt), as in step 8 of module M00004.
Step 8: D-Erythrose 4-phosphate + Glycerone phosphate <=> Sedoheptulose 1,7-bisphosphate. Sedoheptulose 1,7-bisphosphate <=> Glycerone phosphate + D-Erythrose 4-phosphate (R01829, EC 4.1.2.13). Catalysed by fructose-bisphosphate aldolase, class II: fbaA.
Step 9: From the product of step 7: D-Erythrose 4-phosphate + D-Fructose 6-phosphate <=> Sedoheptulose 7-phosphate + D-Glyceraldehyde 3-phosphate. Reaction R08575 (tal), as in step 7 of module M00004.
Step 10: From the product of step 8: Sedoheptulose 1,7-bisphosphate <=> Sedoheptulose 7-phosphate. Reaction R01845. No gene is listed for this step.
Step 11: Sedoheptulose 7-phosphate + D-Glyceraldehyde 3-phosphate <=> D-Ribose 5-phosphate + D-Xylulose 5-phosphate. Reaction R01641 (K3N28_03035, K3N28_10280, K3N28_10285, K3N28_14440, tkt), as in step 6 of module M00004.
Step 12: D-Ribose 5-phosphate <=> D-Ribulose 5-phosphate. Reaction R01056 (K3N28_03560), as in step 5 of module M00004.
Step 13: From the product of step 11: D-Xylulose 5-phosphate <=> D-Ribulose 5-phosphate. Reaction R01529 (rpe), as in step 4 of module M00004.
Step 14: D-Ribulose 5-phosphate <=> D-Ribulose 1,5-bisphosphate. Reaction R01523. No gene is listed for this step.

Semi-phosphorylative Entner-Doudoroff pathway, gluconate => glycerate-3P (module M00308, partly present)
Step 1: D-Gluconic acid <=> 2-Dehydro-3-deoxy-D-gluconate. Reaction R01538. No gene is listed for this step.
Step 2: 2-Dehydro-3-deoxy-D-gluconate <=> 2-Dehydro-3-deoxy-6-phospho-D-gluconate. ATP + 2-Dehydro-3-deoxy-D-gluconate <=> ADP + 2-Dehydro-3-deoxy-6-phospho-D-gluconate (R01541, EC 2.7.1.45). Catalysed by 2-dehydro-3-deoxygluconokinase: K3N28_08600.
Step 3: 2-Dehydro-3-deoxy-6-phospho-D-gluconate <=> D-Glyceraldehyde 3-phosphate + Pyruvate (R05605, EC 4.1.2.14). Catalysed by 2-dehydro-3-deoxyphosphogluconate aldolase / (4S)-4-hydroxy-2-oxoglutarate aldolase: K3N28_08595.
Step 4: D-Glyceraldehyde 3-phosphate <=> 3-Phospho-D-glyceroyl phosphate. Reaction R01061 (gap), as in step 3 of module M00165.
Step 5: 3-Phospho-D-glyceroyl phosphate <=> 3-Phospho-D-glycerate. Reaction R01512 (K3N28_14660), as in step 2 of module M00165.

Assimilatory sulfate reduction, sulfate => H2S (module M00176, partly present)
Step 1: Sulfate <=> Adenylyl sulfate. ATP + Sulfate <=> Diphosphate + Adenylyl sulfate (R00529, EC 2.7.7.4). Catalysed by sulfate adenylyltransferase subunit 1: K3N28_18125; sulfate adenylyltransferase subunit 2: cysD (K3N28_18130); sulfate adenylyltransferase: cysC (K3N28_20555).
Step 2: Adenylyl sulfate <=> 3'-Phosphoadenylyl sulfate. Reaction R00509. No gene is listed for this step.
Step 3: 3'-Phosphoadenylyl sulfate <=> Sulfite. Thioredoxin + 3'-Phosphoadenylyl sulfate <=> Thioredoxin disulfide + Sulfite + Adenosine 3',5'-bisphosphate (R02021, EC 1.8.4.8). Catalysed by phosphoadenosine phosphosulfate reductase: K3N28_04830.
Step 4: Sulfite <=> Hydrogen sulfide. Hydrogen sulfide + 6 Oxidized ferredoxin + 3 H2O <=> Sulfite + 6 Reduced ferredoxin + 6 H+ (R00859, EC 1.8.7.1). Catalysed by sulfite reductase (ferredoxin): K3N28_04840.

Assimilatory nitrate reduction, nitrate => ammonia (module M00531, partly present)
Step 1: Nitrate <=> Nitrite. Nitrite + Acceptor + H2O <=> Nitrate + Reduced acceptor (R00798, EC 1.7.99.-). Catalysed by assimilatory nitrate reductase electron transfer subunit: K3N28_04690; assimilatory nitrate reductase catalytic subunit: K3N28_04720.
Step 2: Nitrite <=> Ammonia. Ammonia + 3 NAD+ + 2 H2O <=> Nitrite + 3 NADH + 3 H+ (R00787, EC 1.7.1.15). Catalysed by nitrite reductase (NADH) large subunit: nirB (K3N28_04685); nitrite reductase (NADH) small subunit: nirD (K3N28_04680).

Further reactions
* Acetyl-CoA <=> Malonyl-CoA. ATP + Acetyl-CoA + HCO3- <=> ADP + Orthophosphate + Malonyl-CoA (R00742, EC 6.4.1.2). Catalysed by acetyl-CoA/propionyl-CoA/long-chain acyl-CoA carboxylase, biotin carboxylase, biotin carboxyl carrier protein: K3N28_06570.
* Propanoyl-CoA <=> (S)-Methylmalonyl-CoA. ATP + Propanoyl-CoA + HCO3- <=> ADP + Orthophosphate + (S)-Methylmalonyl-CoA (R01859, EC 6.4.1.3). Catalysed by acetyl-CoA/propionyl-CoA/long-chain acyl-CoA carboxylase, biotin carboxylase, biotin carboxyl carrier protein: K3N28_06570; propionyl-CoA/long-chain acyl-CoA carboxylase carboxyl transferase subunit: K3N28_07545.
* (S)-Methylmalonyl-CoA <=> (R)-Methylmalonyl-CoA. (R)-Methylmalonyl-CoA <=> (S)-Methylmalonyl-CoA (R02765, EC 5.1.99.1). Catalysed by methylmalonyl-CoA/ethylmalonyl-CoA epimerase: mce (K3N28_21815).
* (R)-Methylmalonyl-CoA <=> Succinyl-CoA (R00833, EC 5.4.99.2). Catalysed by methylmalonyl-CoA mutase, N-terminal domain: K3N28_06520.
* Acetoacetyl-CoA <=> Acetyl-CoA. 2 Acetyl-CoA <=> CoA + Acetoacetyl-CoA (R00238, EC 2.3.1.16, 2.3.1.9). Catalysed by acetyl-CoA C-acetyltransferase: K3N28_09005, K3N28_21810; acetyl-CoA acyltransferase: K3N28_17005, K3N28_17465.
* (2S)-Ethylmalonyl-CoA <=> (2R)-Ethylmalonyl-CoA (R09979, EC 5.1.99.1). Catalysed by methylmalonyl-CoA/ethylmalonyl-CoA epimerase: mce.
* Oxaloacetate + Acetyl-CoA <=> Citrate. Citrate + CoA <=> Acetyl-CoA + H2O + Oxaloacetate (R00351, EC 2.3.3.1). Catalysed by citrate synthase: K3N28_02120, K3N28_16845.
* Isocitrate <=> Oxalosuccinate. Isocitrate + NADP+ <=> Oxalosuccinate + NADPH + H+ (R01899, EC 1.1.1.42). Catalysed by isocitrate dehydrogenase: K3N28_05345.
* Oxalosuccinate <=> 2-Oxoglutarate. Oxalosuccinate <=> 2-Oxoglutarate + CO2 (R00268, EC 1.1.1.42). Catalysed by isocitrate dehydrogenase: K3N28_05345.
* 2-Oxoglutarate <=> L-Glutamate. L-Glutamate + NADP+ + H2O <=> 2-Oxoglutarate + Ammonia + NADPH + H+ (R00248, EC 1.4.1.13). Catalysed by glutamate synthase (NADPH) large chain: gltB (K3N28_01045); glutamate synthase (NADPH) small chain: K3N28_01040.
* 5-Oxopentanoate <=> Glutarate. 5-Oxopentanoate + NAD+ + H2O <=> Glutarate + NADH + H+ (R02401, EC 1.2.1.20). Catalysed by succinate-semialdehyde dehydrogenase / glutarate-semialdehyde dehydrogenase: K3N28_22365.
* Glutaryl-CoA <=> Crotonoyl-CoA. Glutaryl-CoA + Electron-transferring flavoprotein <=> Crotonoyl-CoA + Reduced electron-transferring flavoprotein + CO2 (R02488, EC 1.3.8.6). Catalysed by glutaryl-CoA dehydrogenase: K3N28_09010.
* Glycine <=> L-Serine. 5,10-Methylenetetrahydrofolate + Glycine + H2O <=> Tetrahydrofolate + L-Serine (R00945, EC 2.1.2.1). Catalysed by glycine hydroxymethyltransferase: K3N28_23000.
* D-Glycerate <=> 2-Phospho-D-glycerate. D-Glycerate + ATP <=> 2-Phospho-D-glycerate + ADP (R08572, EC 2.7.1.165). Catalysed by glycerate 2-kinase: K3N28_17260.
* 2-Phospho-D-glycerate <=> Phosphoenolpyruvate. 2-Phospho-D-glycerate <=> Phosphoenolpyruvate + H2O (R00658, EC 4.2.1.11). Catalysed by enolase 1/2/3: eno (K3N28_07845).
* trans-Cinnamate <=> cis-3-(3-Carboxyethenyl)-3,5-cyclohexadiene-1,2-diol. trans-Cinnamate + Oxygen + NADH + H+ <=> cis-3-(3-Carboxyethenyl)-3,5-cyclohexadiene-1,2-diol + NAD+ (R06783, EC 1.14.12.19). Catalysed by 3-phenylpropionate/trans-cinnamate dioxygenase ferredoxin component: K3N28_14825.
* Phenylacetyl-CoA <=> 2-(1,2-Epoxy-1,2-dihydrophenyl)acetyl-CoA. Phenylacetyl-CoA + Oxygen + NADPH + H+ <=> 2-(1,2-Epoxy-1,2-dihydrophenyl)acetyl-CoA + H2O + NADP+ (R09838, EC 1.14.13.149). Catalysed by ring-1,2-phenylacetyl-CoA epoxidase subunit PaaE: K3N28_06365.
* (3S)-3-Hydroxyadipyl-CoA <=> 3-Oxoadipyl-CoA. (3S)-3-Hydroxyadipyl-CoA + NAD+ <=> 3-Oxoadipyl-CoA + NADH + H+ (R06941, EC 1.1.1.157). Catalysed by 3-hydroxybutyryl-CoA dehydrogenase: K3N28_11660.
* 3-Oxoadipyl-CoA <=> Succinyl-CoA. Succinyl-CoA + Acetyl-CoA <=> CoA + 3-Oxoadipyl-CoA (R00829, EC 2.3.1.16). Catalysed by acetyl-CoA acyltransferase: K3N28_17005, K3N28_17465.
* Acetate <=> Acetyl-CoA. ATP + Acetate + CoA <=> AMP + Diphosphate + Acetyl-CoA (R00235, EC 6.2.1.1). Catalysed by acetyl-CoA synthetase: acs (K3N28_06320).
* 10-Formyltetrahydrofolate <=> 5,10-Methenyltetrahydrofolate. 5,10-Methenyltetrahydrofolate + H2O <=> 10-Formyltetrahydrofolate + H+ (R01655, EC 3.5.4.9). Catalysed by methylenetetrahydrofolate dehydrogenase (NADP+) / methenyltetrahydrofolate cyclohydrolase: K3N28_03270.
* 5,10-Methenyltetrahydrofolate <=> 5,10-Methylenetetrahydrofolate. 5,10-Methylenetetrahydrofolate + NADP+ <=> 5,10-Methenyltetrahydrofolate + NADPH (R01220, EC 1.5.1.5). Catalysed by methylenetetrahydrofolate dehydrogenase (NADP+) / methenyltetrahydrofolate cyclohydrolase: K3N28_03270.
* 5,10-Methylenetetrahydrofolate <=> 5-Methyltetrahydrofolate. 5-Methyltetrahydrofolate + NAD+ <=> 5,10-Methylenetetrahydrofolate + NADH + H+ (R07168, EC 1.5.1.54). Catalysed by methylenetetrahydrofolate reductase (NADH): metF (K3N28_14510).
* (2R)-3-Sulfolactate <=> 3-Sulfopyruvate. (2R)-3-Sulfolactate + NAD+ <=> 3-Sulfopyruvate + NADH + H+ (R07136, EC 1.1.1.37). Catalysed by malate dehydrogenase: mdh.
* L-Ribulose 5-phosphate <=> D-Xylulose 5-phosphate (R05850, EC 5.1.3.4). Catalysed by L-ribulose-5-phosphate 4-epimerase: K3N28_02995.
* D-Galacturonate <=> D-Tagaturonate (R01983, EC 5.3.1.12). Catalysed by glucuronate isomerase: uxaC (K3N28_03950).
* 3-Oxopropanoate <=> Acetyl-CoA. 3-Oxopropanoate + CoA + NAD+ <=> Acetyl-CoA + CO2 + NADH + H+ (R00705, EC 1.2.1.18, 1.2.1.27). Catalysed by malonate-semialdehyde dehydrogenase (acetylating) / methylmalonate-semialdehyde dehydrogenase: K3N28_22160.
* 3-Oxopropanoate <=> Acetyl-CoA. 3-Oxopropanoate + CoA + NADP+ <=> Acetyl-CoA + CO2 + NADPH + H+ (R00706, EC 1.2.1.18). Catalysed by malonate-semialdehyde dehydrogenase (acetylating) / methylmalonate-semialdehyde dehydrogenase: K3N28_22160.
* D-Fructose 6-phosphate <=> D-Fructose 1,6-bisphosphate. ATP + D-Fructose 6-phosphate <=> ADP + D-Fructose 1,6-bisphosphate (R00756, EC 2.7.1.11). Catalysed by ATP-dependent phosphofructokinase / diphosphate-dependent phosphofructokinase: K3N28_03285.
* (Z)-But-2-ene-1,2,3-tricarboxylate <=> (2S,3R)-3-Hydroxybutane-1,2,3-tricarboxylate. (2S,3R)-3-Hydroxybutane-1,2,3-tricarboxylate <=> (Z)-But-2-ene-1,2,3-tricarboxylate + H2O (R04425, EC 4.2.1.99). Catalysed by aconitate hydratase A / 2-methylisocitrate dehydratase: acnA.
* Acetaldehyde <=> Acetate. Acetaldehyde + NAD+ + H2O <=> Acetate + NADH + H+ (R00710, EC 1.2.1.3). Catalysed by aldehyde dehydrogenase (NAD+): K3N28_06495, K3N28_16045.
* Glycolate <=> Glyoxylate. Glycolate + Oxygen <=> Glyoxylate + Hydrogen peroxide (R00475, EC 1.1.3.15). Catalysed by glycolate dehydrogenase FAD-linked subunit: K3N28_13550.
* Glycolate <=> Glyoxylate. Glycolate + Acceptor <=> Glyoxylate + Reduced acceptor (R00476, EC 1.1.99.14). Catalysed by glycolate dehydrogenase FAD-linked subunit: K3N28_13550.
* Fumarate + Acetoacetate <=> 4-Fumarylacetoacetate. Acetoacetate + Fumarate <=> 4-Fumarylacetoacetate + H2O (R01364, EC 3.7.1.2). Catalysed by fumarylacetoacetase: K3N28_15930, fahA (K3N28_20855).
* (S)-Malate <=> Glyoxylate. (S)-Malate + CoA <=> Acetyl-CoA + H2O + Glyoxylate (R00472, EC 2.3.3.9). Catalysed by malate synthase: aceB (K3N28_01970).
* Pyruvate <=> Phosphoenolpyruvate. ATP + Pyruvate <=> ADP + Phosphoenolpyruvate (R00200, EC 2.7.1.40). Catalysed by pyruvate kinase: pyk (K3N28_01035).
* Pyruvate <=> Acetyl-CoA. Pyruvate + CoA + NAD+ <=> Acetyl-CoA + CO2 + NADH + H+ (R00209, EC 1.2.1.104). Catalysed by pyruvate dehydrogenase E1 component: aceE (K3N28_02630); dihydrolipoyl dehydrogenase: lpdA (K3N28_03975); pyruvate dehydrogenase E2 component (dihydrolipoyllysine-residue acetyltransferase): sucB (K3N28_03980).
* Pyruvate + Succinate semialdehyde <=> 2,4-Dihydroxyhept-2-enedioate. Succinate semialdehyde + Pyruvate <=> 2,4-Dihydroxyhept-2-enedioate (R01647, EC 4.1.2.52). Catalysed by 4-hydroxy-2-oxoheptanedioate aldolase: K3N28_15465.
* Succinate semialdehyde <=> Succinate. Succinate semialdehyde + NAD+ + H2O <=> Succinate + NADH + H+ (R00713, EC 1.2.1.16). Catalysed by succinate-semialdehyde dehydrogenase / glutarate-semialdehyde dehydrogenase: K3N28_22365.
* Succinate semialdehyde <=> Succinate. Succinate semialdehyde + NADP+ + H2O <=> Succinate + NADPH + H+ (R00714, EC 1.2.1.16, 1.2.1.79). Catalysed by succinate-semialdehyde dehydrogenase / glutarate-semialdehyde dehydrogenase: K3N28_22365.
* (S)-3-Hydroxybutanoyl-CoA <=> Acetoacetyl-CoA. (S)-3-Hydroxybutanoyl-CoA + NADP+ <=> Acetoacetyl-CoA + NADPH + H+ (R01976, EC 1.1.1.157). Catalysed by 3-hydroxybutyryl-CoA dehydrogenase: K3N28_11660.
* Oxaloacetate <=> Phosphoenolpyruvate. GTP + Oxaloacetate <=> GDP + Phosphoenolpyruvate + CO2 (R00431, EC 4.1.1.32). Catalysed by phosphoenolpyruvate carboxykinase (GTP): K3N28_12110.
* Oxaloacetate <=> Phosphoenolpyruvate. ITP + Oxaloacetate <=> IDP + Phosphoenolpyruvate + CO2 (R00726, EC 4.1.1.32). Catalysed by phosphoenolpyruvate carboxykinase (GTP): K3N28_12110.
* L-Glutamate <=> L-Glutamine. 2 L-Glutamate + NADP+ <=> L-Glutamine + 2-Oxoglutarate + NADPH + H+ (R00114, EC 1.4.1.13). Catalysed by glutamate synthase (NADPH) large chain: gltB; glutamate synthase (NADPH) small chain: K3N28_01040.
* L-Glutamate <=> 2-Oxoglutarate. L-Glutamate + NAD+ + H2O <=> 2-Oxoglutarate + Ammonia + NADH + H+ (R00243, EC 1.4.1.2). Catalysed by glutamate dehydrogenase: K3N28_02910.
* 2-Oxoglutarate <=> Succinyl-CoA. 2-Oxoglutarate + CoA + NAD+ <=> Succinyl-CoA + CO2 + NADH + H+ (R08549, EC 1.2.1.105). Catalysed by dihydrolipoyl dehydrogenase: lpdA; multifunctional 2-oxoglutarate metabolism enzyme: K3N28_04770.
* L-Glutamate <=> L-Glutamyl-tRNA(Glu). tRNA(Glu) + L-Glutamate + ATP <=> L-Glutamyl-tRNA(Glu) + Diphosphate + AMP (R05578, EC 6.1.1.17). Catalysed by glutamyl-tRNA synthetase: gltX (K3N28_04110).
* L-Glutamyl-tRNA(Glu) <=> (S)-4-Amino-5-oxopentanoate. L-Glutamyl-tRNA(Glu) + NADPH + H+ <=> (S)-4-Amino-5-oxopentanoate + tRNA(Glu) + NADP+ (R04109, EC 1.2.1.70). Catalysed by glutamyl-tRNA reductase: K3N28_10575.
* (S)-4-Amino-5-oxopentanoate <=> 5-Aminolevulinate. 5-Aminolevulinate <=> (S)-4-Amino-5-oxopentanoate (R02272, EC 5.4.3.8). Catalysed by glutamate-1-semialdehyde 2,1-aminomutase: hemL (K3N28_06400).
* 5-Aminolevulinate <=> Porphobilinogen. 2 5-Aminolevulinate <=> Porphobilinogen + 2 H2O (R00036, EC 4.2.1.24). Catalysed by porphobilinogen synthase: hemB (K3N28_10590).
